B22L (wtscott31/megasphaera-mjr8396c-gem): tetrahydrofolate biosynthesis II
Organism: an organism or community that the file does not name
4 reactions and 2 genes.

1. 10-Formyltetrahydrofolate:L-glutamate ligase (ADP-forming), EC 6.3.2.12
   ATP + L-Glutamate + 10-Formyltetrahydrofolate → Phosphate + H+ + ADP + 10-Formyl-THF-L-glutamate  (cytosol)
   Genes: NZ_CP007443_1_1150

2. 2-amino-4-hydroxy-6-hydroxymethyl-7,8-dihydropteridine:4-aminobenzoate 2-amino-4-hydroxydihydropteridine-6-methenyltransferase, EC 2.5.1.15
   ABEE + 6-hydroxymethyl dihydropterin → H2O + Dihydropteroate  (cytosol)
   Genes: NZ_CP007443_1_419

3. 7,8-dihydropteroate:L-glutamate ligase (ADP-forming), EC 6.3.2.12
   ATP + L-Glutamate + Dihydropteroate → Phosphate + H+ + ADP + Dihydrofolate  (cytosol)
   Genes: NZ_CP007443_1_1150

4. 2-amino-4-hydroxy-6-hydroxymethyl-7,8-dihydropteridine-diphosphate:4-aminobenzoate 2-amino-4-hydroxydihydropteridine-6-methenyltransferase, EC 2.5.1.15
   ABEE + 2-Amino-4-hydroxy-6-hydroxymethyl-7-8-dihydropteridinediphosphate → PPi + H+ + Dihydropteroate  (cytosol)
   Genes: NZ_CP007443_1_419